One subsystem of AGORA2 Enterococcus faecalis ATCC 10100, a genome-scale metabolic model of Enterococcus faecalis ATCC 10100, version 2.01: 14 reactions and 25 genes.

reaction | equation | compartment | EC | gene rule | PMID
N-Acetylglucosamine Kinase | N-acetyl-D-glucosamine + ATP -> N-acetyl-D-glucosamine 6-phosphate(2-) + ADP + H+ | cytosol | 2.7.1.59 | - | -
Phosphoacetylglucosamine Mutase | N-acetyl-D-glucosamine 6-phosphate(2-) <-> N-Acetyl-D-glucosamine 1-phosphate | cytosol | 5.4.2.3 | WP_002356179.1 or WOW_RS04350 | -
UDP-N-Acetylglucosamine Diphosphorylase | N-Acetyl-D-glucosamine 1-phosphate + H+ + UTP -> Diphosphate + UDP-N-acetyl-alpha-D-glucosamine(2-) | cytosol | 2.7.7.23 | 1169312.3.96_5_4.peg | -
UDP-N-acetylglucosamine 2-epimerase | UDP-N-acetyl-alpha-D-glucosamine(2-) <-> UDP-N-acetyl-D-mannosamine | cytosol | 5.1.3.14 | WOW_RS16130 or WP_002402063.1 | -
beta-1,4-N-acetylmannosaminyltransferase | UDP-N-acetyl-D-mannosamine + Undecaprenyl diphospho N-acetyl-glucosamine <-> N-Acetyl-beta-D-mannosaminyl-1,4-N-acetyl-D- glucosaminyldiphosphoundecaprenol + H+ + UDP | cytosol | 2.4.1.187 | - | -
UDP-N-acetyl-D-glucosamine 2-epimerase (Hydrolysis) | H2O + UDP-N-acetyl-alpha-D-glucosamine(2-) <-> N-acetyl-D-mannosamine + H+ + UDP | cytosol | 3.2.1.183, 5.1.3.14, 5.1.3.7 | WP_002402063.1 or WOW_RS16130 | -
N-Acetyl-D-Mannosamine Kinase | N-acetyl-D-mannosamine + ATP -> N-acetyl-D-mannosamine 6-phosphate(2-) + ADP + H+ | cytosol | 2.7.1.60 | WP_002360061.1 | -
N-acetylmannosamine 6-phosphate epimerase | N-acetyl-D-mannosamine 6-phosphate(2-) <-> N-acetyl-D-glucosamine 6-phosphate(2-) | cytosol | 5.1.3.9 | WP_002364575.1 or WOW_RS05865 or WP_002363072.1 | -
N-Acetylglucosamine-6-Phosphate Deacetylase | N-acetyl-D-glucosamine 6-phosphate(2-) + H2O -> Acetate + D-Glucosamine 6-phosphate | cytosol | 3.5.1.25 | WOW_RS10050 or WOW_RS16940 or WP_002386286.1 or WP_002357814.1 | -
Glucosamine-6-Phosphate Deaminase | D-Glucosamine 6-phosphate + H2O -> D-Fructose 6-phosphate + Ammonium | cytosol | 3.5.99.6 | WP_002355352.1 or WOW_RS05405 or WOW_RS05480 | -
Glutamine-Fructose-6-Phosphate Transaminase | D-Fructose 6-phosphate + L-glutamine -> D-Glucosamine 6-phosphate + L-glutamate | cytosol | 2.6.1.16 | 1169312.3.1937.peg | -
UDP-N-Acetylglucosamine 4-Epimerase | UDP-N-acetyl-alpha-D-glucosamine(2-) <-> UDP-N-acetyl-D-galactosamine(2-) | cytosol | 5.1.3.7 | WOW_RS13335 or WOW_RS15715 or WOW_RS06320 or WOW_RS08865 | -
UDP-N-acetylglucosamine 1-carboxyvinyltransferase (EC 2.5.1.7) | Phosphoenolpyruvate + UDP-N-acetyl-alpha-D-glucosamine(2-) <-> phosphate + UDP-N-acetyl-3-O-(1-carboxyvinyl)-D-glucosamine | cytosol | 2.5.1.7 | WP_002356562.1 or WOW_RS09340 or WOW_RS14870 or WP_002357969.1 | -
UDPglucosamine 4-epimerase | UDP-glucosamine <-> UDP-galactosamine | cytosol | - | WOW_RS13335 or WOW_RS15715 or WOW_RS08865 or WOW_RS06320 | -

Subsystem: Aminosugar metabolism